One subsystem of Path2Models BMID000000140723, a genome-scale metabolic model of Salmonella dublin (strain CT_02021853): 41 reactions and 47 genes.
The model assigns no subsystems; reactions are grouped by the KEGG pathway of their KEGG reaction, so a group may be only a fragment of its pathway. Arrows are two-way because the pipeline did not curate directions.

- ATP + L-aspartate(1-) ⇌ 4-phosphonato-L-aspartic acid(2-) + ADP in the intracellular. ATP:L-aspartate 4-phosphotransferase (EC 2.7.2.4), encoded by SeD_A0002 or SeD_A4502 or SeD_A4614 or MetaCyc_GH9O_1_MONOMER or MetaCyc_GH9O_5072_MONOMER or MetaCyc_GH9O_5187_MONOMER.
- H(+) + 4-phosphonato-L-aspartic acid(2-) + NADPH ⇌ L-aspartate 4-semialdehyde + NADP(+) + phosphate in the intracellular. L-Aspartate-4-semialdehyde:NADP+ oxidoreductase (phosphorylating) (EC 1.2.1.11), encoded by SeD_A3909 or MetaCyc_GH9O_4384_MONOMER.
- H(+) + NADH(2-) + L-aspartate 4-semialdehyde ⇌ L-homoserine zwitterion + NAD(+) in the intracellular. L-Homoserine:NAD+ oxidoreductase (EC 1.1.1.3), encoded by SeD_A0002 or SeD_A4502.
- H(+) + L-aspartate 4-semialdehyde + NADPH ⇌ L-homoserine zwitterion + NADP(+) in the intracellular. L-homoserine:NADP+ oxidoreductase (EC 1.1.1.3), encoded by SeD_A0002 or SeD_A4502 or MetaCyc_GH9O_1_MONOMER or MetaCyc_GH9O_5072_MONOMER.
- CoA + O-succinyl-L-homoserinate(1-) ⇌ L-homoserine zwitterion + succinyl-CoA(5-) in the intracellular. Succinyl-CoA:L-homoserine O-succinyltransferase (EC 2.3.1.46), encoded by SeD_A4591.
- adenine + 5-S-methyl-5-thio-alpha-D-ribofuranose ⇌ 5'-S-methyl-5'-thioadenosine + H2O in the intracellular. Methylthioadenosine methylthioribohydrolase (EC 3.2.2.16, 3.2.2.9), encoded by SeD_A0227 or MetaCyc_GH9O_264_MONOMER.
- H(+) + spermidine(3+) + 5'-S-methyl-5'-thioadenosine ⇌ putrescine + S-adenosylmethioninaminium in the intracellular. S-adenosylmethioninamine:putrescine 3-aminopropyltransferase (EC 2.5.1.16), encoded by SeD_A0181 or MetaCyc_GH9O_204_MONOMER.
- H(+) + S-adenosyl-L-methionine ⇌ CO(2) + S-adenosylmethioninaminium in the intracellular. S-adenosyl-L-methionine carboxy-lyase [(5-deoxy-5-adenosyl)(3-aminopropyl)methylsulfonium-forming] (EC 4.1.1.50), encoded by SeD_A0180 or MetaCyc_GH9O_203_MONOMER.
- H(+) + 5'-S-methyl-5'-thioadenosine + spermine(4+) ⇌ spermidine(3+) + S-adenosylmethioninaminium in the intracellular. S-adenosylmethioninamine:spermidine 3-aminopropyltransferase (EC 2.5.1.16, 2.5.1.22), encoded by SeD_A0181.
- adenine + S-methyl-5-thio-alpha-D-ribose 1-phosphate(2-) ⇌ 5'-S-methyl-5'-thioadenosine + phosphate in the intracellular. S-methyl-5'-thioadenosine:phosphate S-methyl-5-thio-alpha-D-ribosyl-transferase (EC 2.4.2.28), encoded by MetaCyc_GH9O_264_MONOMER.
- H2O + L-cystathionine dizwitterion ⇌ homocysteine zwitterion + NH4(+) + pyruvate in the intracellular. L-cystathionine L-homocysteine-lyase (deaminating; pyruvate-forming) (EC 4.4.1.8), encoded by SeD_A1786 or SeD_A3510 or MetaCyc_GH9O_3935_MONOMER.
- L-methionine zwitterion + (6S)-5,6,7,8-tetrahydrofolate ⇌ homocysteine zwitterion + 5-methyltetrahydrofolate(2-) in the intracellular. 5-Methyltetrahydrofolate:L-homocysteine S-methyltransferase (EC 2.1.1.13, 2.1.1.14), encoded by SeD_A4599 or SeD_A4351 or MetaCyc_GH9O_5171_MONOMER.
- homocysteine zwitterion + 5-methyltetrahydropteroyltri-L-glutamate(4-) ⇌ tetrahydropteroyltri-L-glutamate(4-) + L-methionine zwitterion in the intracellular. 5-Methyltetrahydropteroyltri-L-glutamate:L-homocysteine S-methyltransferase (EC 2.1.1.14), encoded by SeD_A4351 or SeD_A4599 or MetaCyc_GH9O_4909_MONOMER.
- 4-methylthio-2-oxobutanoate + L-glutamate ⇌ 2-oxoglutarate + L-methionine zwitterion in the intracellular. R07396 (EC 2.6.1.2, 2.6.1.42, 2.6.1.5, 2.6.1.57, 2.6.1.6, 2.6.1.73), encoded by SeD_A4643.
- 2-oxoglutarate + L-cysteate(1-) ⇌ 3-sulfonatopyruvate(2-) + L-glutamate in the intracellular. L-cysteate:2-oxoglutarate aminotransferase (EC 2.6.1.1), encoded by SeD_A1063.
- 2-oxoglutarate + 3-sulfino-L-alanine ⇌ 3-sulfinyl-pyruvate + L-glutamate in the intracellular. 3-sulfino-L-alanine:2-oxoglutarate aminotransferase (EC 2.6.1.-, 2.6.1.1), encoded by SeD_A1063.
- 2-oxoglutarate + L-cysteine zwitterion ⇌ 3-mercaptopyruvate + L-glutamate in the intracellular. L-Cysteine:2-oxoglutarate aminotransferase (EC 2.6.1.1, 2.6.1.3), encoded by SeD_A1063.
- pyruvate + trioxidosulfanidosulfate(1-) ⇌ 3-mercaptopyruvate + HSO(3)(-) in the intracellular. 3-Mercaptopyruvate:cyanide sulfurtransferase (EC 2.8.1.2), encoded by SeD_A2904.
- 2-oxoglutarate + L-cysteine zwitterion ⇌ 3-mercaptopyruvate + glutamate(1-) in the intracellular. L-cysteine:2-oxoglutarate aminotransferase (EC 2.6.1.1), encoded by SeD_A1063.
- H(+) + thioredoxin + trioxidosulfanidosulfate(1-) + O-acetyl-L-homoserine zwitterion ⇌ homocysteine zwitterion + thioredoxin disulfide + acetate + HSO(3)(-) in the intracellular. O-acetyl-L-homoserine acetate-lyase (L-homocysteine forming) (EC 2.5.1.49), encoded by SeD_A4501.
- acetate + L-cysteine zwitterion ⇌ O-acetyl-L-serine zwitterion + hydrogen sulfide in the intracellular. O3-acetyl-L-serine:hydrogen-sulfide 2-amino-2-carboxyethyltransferase (EC 2.5.1.47, 2.5.1.49, 2.5.1.65, 4.2.99.8), encoded by SeD_A0501 or SeD_A2795 or SeD_A2806 or MetaCyc_GH9O_512_MONOMER or MetaCyc_GH9O_524_MONOMER.
- CoA + O-acetyl-L-serine zwitterion ⇌ acetyl-CoA(4-) + L-serine in the intracellular. acetyl-CoA:L-serine O-acetyltransferase (EC 2.3.1.30), encoded by SeD_A4085 or MetaCyc_GH9O_4585_MONOMER.
- 2-aminoacrylic acid + H2O ⇌ L-serine in the intracellular. L-Serine hydro-lyase (EC 4.3.1.17), encoded by SeD_A1490 or SeD_A2545 or SeD_A3294 or SeD_A3598.
- H2O + L-cystathionine dizwitterion ⇌ homocysteine zwitterion + L-serine in the intracellular. L-serine hydro-lyase (adding homocysteine; L-cystathionine-forming) (EC 4.2.1.22), encoded by MetaCyc_GH9O_512_MONOMER or MetaCyc_GH9O_524_MONOMER.
- homocysteine zwitterion + (S)-4,5-dihydroxypentane-2,3-dione ⇌ S-(5-deoxy-D-ribos-5-yl)-L-homocysteine zwitterion in the intracellular. S-(5-deoxy-D-ribos-5-yl)-L-homocysteine homocysteine-lyase [(4S)-4,5-dihydroxypentan-2,3-dione-forming] (EC 4.4.1.21), encoded by SeD_A3125 or MetaCyc_GH9O_3493_MONOMER.
- adenine + S-(5-deoxy-D-ribos-5-yl)-L-homocysteine zwitterion ⇌ S-adenosyl-L-homocysteine + H2O in the intracellular. S-Adenosyl-L-homocysteine homocysteinylribohydrolase (EC 3.2.2.9), encoded by SeD_A0227 or MetaCyc_GH9O_264_MONOMER.
- H(+) + a DNA 5-methylcytosine + S-adenosyl-L-homocysteine ⇌ DNA-Cytosines + S-adenosyl-L-methionine in the intracellular. S-Adenosyl-L-methionine:DNA (cytosine-5-)-methyltransferase (EC 2.1.1.37), encoded by SeD_A1249 or MetaCyc_GH9O_1154_MONOMER or MetaCyc_GH9O_5642_MONOMER.
- H2O + ATP + L-methionine zwitterion ⇌ diphosphate(3-) + S-adenosyl-L-methionine + phosphate in the intracellular. ATP:L-methionine S-adenosyltransferase (EC 2.5.1.6), encoded by SeD_A3433 or MetaCyc_GH9O_3843_MONOMER.
- H(+) + S-adenosyl-L-homocysteine + L-methionine zwitterion ⇌ homocysteine zwitterion + S-adenosyl-L-methionine in the intracellular. S-Adenosyl-L-methionine:L-homocysteine S-methyltransferase (EC 2.1.1.-, 2.1.1.10), encoded by SeD_A4351 or SeD_A4599.
- O-succinyl-L-homoserinate(1-) + hydrogen sulfide ⇌ homocysteine zwitterion + succinate(2-) in the intracellular. O4-succinyl-L-homoserine:hydrogen sulfide S-(3-amino-3-carboxypropyl)transferase (EC 2.5.1.-, 2.5.1.48, 4.2.99.9), encoded by SeD_A4501.
- homocysteine zwitterion + betaine ⇌ N,N-dimethylglycine zwitterion + L-methionine zwitterion in the intracellular. Trimethylaminoacetate:L-homosysteine S-methyltransferase (EC 2.1.1.5), encoded by SeD_A4351 or SeD_A4599.
- H2O + dioxygen + L-methionine zwitterion ⇌ NH4(+) + hydrogen peroxide + 4-methylthio-2-oxobutanoate in the intracellular. L-Methionine:oxygen oxidoreductase (deaminating) (EC 1.4.3.2), encoded by SeD_A4643.
- H2O + L-cystine zwitterion ⇌ NH4(+) + pyruvate + 3-disulfanyl-L-alanine zwitterion in the intracellular. L-Cystine L-Cysteine-lyase (deaminating) (EC 4.4.1.1, 4.4.1.8), encoded by SeD_A1786 or SeD_A3510.
- H2O + D-cysteine zwitterion ⇌ H(+) + NH4(+) + pyruvate + hydrogen sulfide in the intracellular. D-cysteine sulfide-lyase (deaminating; pyruvate-forming) (EC 4.4.1.15), encoded by SeD_A1290 or MetaCyc_GH9O_1201_MONOMER.
- H2O + L-cysteine zwitterion ⇌ H(+) + NH4(+) + pyruvate + hydrogen sulfide in the intracellular. L-Cysteine hydrogen-sulfide-lyase (deaminating; pyruvate-forming) (EC 4.1.99.1, 4.4.1.1, 4.4.1.8), encoded by SeD_A1786 or SeD_A3510.
- O-acetyl-L-homoserine zwitterion + hydrogen sulfide ⇌ homocysteine zwitterion + acetate in the intracellular. O-acetyl-L-homoserine:hydrogen sulfide S-(3-amino-3-carboxypropyl)transferase (EC 2.5.1.49, 4.2.99.10, 4.2.99.8), encoded by SeD_A4501.
- H(+) + S-sulfo-L-cysteine + acetate ⇌ trioxidosulfanidosulfate(1-) + O-acetyl-L-serine zwitterion in the intracellular. O3-Acetyl-L-serine acetate-lyase (adding hydrogen sulfide) (EC 2.5.1.47, 2.5.1.48), encoded by SeD_A2806 or MetaCyc_GH9O_512_MONOMER or MetaCyc_GH9O_524_MONOMER.
- H(+) + acetate + L-cystathionine dizwitterion ⇌ L-cysteine zwitterion + O-acetyl-L-homoserine zwitterion in the intracellular. O-Acetyl-L-homoserine succinate-lyase (adding cysteine) (EC 2.5.1.48, 2.5.1.49, 4.2.99.9), encoded by SeD_A4501 or MetaCyc_GH9O_5071_MONOMER.
- H(+) + succinate(2-) + L-cystathionine dizwitterion ⇌ L-cysteine zwitterion + O-succinyl-L-homoserinate(1-) in the intracellular. O-Succinyl-L-homoserine succinate-lyase (adding cysteine) (EC 2.5.1.48, 4.2.99.9), encoded by SeD_A4501 or MetaCyc_GH9O_5071_MONOMER.
- H2O + L-cystathionine dizwitterion ⇌ NH4(+) + 2-oxobutanoate + L-cysteine zwitterion in the intracellular. L-cystathionine cysteine-lyase (deaminating; 2-oxobutanoate-forming) (EC 4.4.1.1), encoded by MetaCyc_GH9O_524_MONOMER.
- H(+) + H2O + O-succinyl-L-homoserinate(1-) ⇌ 2 H(+) + NH4(+) + 2-oxobutanoate + succinate(2-) in the intracellular. O-Succinyl-L-homoserine succinate-lyase (deaminating; 2-oxobutanoate-forming) (EC 2.5.1.48, 4.2.99.9), encoded by SeD_A4501 or MetaCyc_GH9O_5071_MONOMER.

Subsystem: Cysteine and methionine metabolism